Methionine Biosynthesis in an organism or community that the file does not name
Subsystem of AAA041L13Balanced (celawson87/reverseEcology), a genome-scale metabolic model of an organism or community that the file does not name. It holds 6 reactions and 5 genes.

reaction | equation | compartment | EC | gene rule | PMID
Acetyl-CoA:L-homoserine O-acetyltransferase | Acetyl-CoA + L-Homoserine => CoA + O-Acetyl-L-homoserine | cytoplasm | 2.3.1.31 | kb|g.236169.CDS.775 | -
O-Acetyl-L-homoserine succinate-lyase (adding cysteine) | O-Acetyl-L-homoserine + L-Cysteine <=> H+ + Acetate + Cystathionine | cytoplasm | 2.5.1.49, 4.2.99.9 | kb|g.236169.CDS.89 | -
O-Succinyl-L-homoserine succinate-lyase (adding cysteine) | H+ + Succinate + Cystathionine <=> L-Cysteine + O-Succinyl-L-homoserine | cytoplasm | 2.5.1.48, 4.2.99.9 | kb|g.236169.CDS.89 | -
O-Succinyl-L-homoserine succinate-lyase (adding cysteine) | H2O + O-Succinyl-L-homoserine => H+ + Succinate + NH3 + 2-Oxobutyrate | cytoplasm | 2.5.1.48, 4.2.99.9 | kb|g.236169.CDS.89 | -
O-Succinyl-L-homoserine succinate-lyase (adding cysteine) | H2S + O-Succinyl-L-homoserine => H+ + Homocysteine + Succinate | cytoplasm | 2.5.1.48, 4.2.99.9, 2.5.1.- | kb|g.236169.CDS.774 or kb|g.236169.CDS.843 | -
ATP:L-methione S-adenosyltransferase | L-Methionine + H2O + ATP => PPi + Phosphate + S-Adenosyl-L-methionine | cytoplasm | 2.5.1.6 | kb|g.236169.CDS.441 | -

Genes: kb|g.236169.CDS.89, kb|g.236169.CDS.775, kb|g.236169.CDS.441, kb|g.236169.CDS.774, kb|g.236169.CDS.843